Path2Models BMID000000140709: Isoquinoline alkaloid biosynthesis
Organism: Ochrobactrum anthropi (strain ATCC 49188 / DSM 6882 / NCTC 12168)
2 reactions and 5 genes.
The model assigns no subsystems; reactions are grouped by the KEGG pathway of their KEGG reaction, so a group may be only a fragment of its pathway. Arrows are two-way because the pipeline did not curate directions.

1. L-tyrosine:2-oxoglutarate aminotransferase (MNXR32524_i), EC 2.6.1.1, 2.6.1.5, 2.6.1.57, 2.6.1.9
   2-oxoglutarate + L-tyrosine zwitterion ⇌ 3-(4-hydroxyphenyl)pyruvate + L-glutamate  (intracellular)
   Genes: Oant_1672 or Oant_4025 or Oant_0993 or Oant_2648 or Oant_3575

2. L-Tyrosine:oxygen oxidoreductase (deaminating) (MNXR14134_i), EC 1.4.3.2
   H(+) + H2O + dioxygen + L-tyrosine zwitterion ⇌ H(+) + NH4(+) + 3-(4-hydroxyphenyl)pyruvate + hydrogen peroxide  (intracellular)
   Genes: Oant_0993 or Oant_1672 or Oant_2648 or Oant_3575 or Oant_4025